Leptolyngbya_sp.O-77 (paromita98/RECONSTRUCTION-OF-GENOME-SCALE-METABOLIC-MODEL): succinate to plastoquinol oxidase
Organism: an organism or community that the file does not name
6 reactions and 2 genes.

1. fumarate reductase, EC 1.3.5.1
   Fumarate + Menaquinol 8 => Succinate + Menaquinone 8  (cytosol)
   Genes: NZ_AP017367_1_1812953_1811457

2. fumarate reductase complex (i.e. FRD, involved in anaerobic respiration, repressed in aerobic respiration), EC 1.3.5.1
   Succinate + Ubiquinone-8 => Fumarate + Ubiquinol-8  (cytosol)
   Genes: NZ_AP017367_1_2051382_2053028

3. fumarate reductase, EC 1.3.5.1
   Fumarate + 2-Demethylmenaquinol 8 => Succinate + 2-Demethylmenaquinone 8  (cytosol)
   Genes: NZ_AP017367_1_1812953_1811457

4. Succinic dehydrogenase, EC 1.3.5.1
   Succinate + Ubiquinone-6 => Fumarate + Ubiquinol-6  (cytosol)
   Genes: NZ_AP017367_1_2051382_2053028

5. succinate dehydrogenase (menaquinol 7:0 proton), EC 1.3.5.1
   Fumarate [cytosol] + mql7 [extracellular space] <=> Succinate [cytosol] + Menaquinone 7 [extracellular space]
   Genes: NZ_AP017367_1_1812953_1811457

6. succinate dehydrogenase (methylmenaquinol 7: 0proton), EC 1.3.5.1
   Fumarate [cytosol] + methymenaquinol 7 [extracellular space] => Succinate [cytosol] + methylmenaquinone 7 [extracellular space]
   Genes: NZ_AP017367_1_1812953_1811457

Genes: NZ_AP017367_1_1812953_1811457, NZ_AP017367_1_2051382_2053028